incomplete reductive TCA cycle in an organism or community that the file does not name
Subsystem of F_prausnitzii_A2165 (cumbof/muODE), a genome-scale metabolic model of an organism or community that the file does not name. It holds 10 reactions.

reaction | equation | compartment | EC | gene rule | PMID
(S)-malate:NAD+ oxidoreductase | NAD + L-Malate ⇌ H+ + NADH + Oxaloacetate | cytosol | 1.1.1.37 | - | -
3-(3,5-Diiodo-4-hydroxyphenyl)lactate:NAD+ oxidoreductase | NAD + 3-(3,5-Diiodo-4-hydroxyphenyl)lactate ⇌ H+ + NADH + 3,5-Diiodo-4-hydroxyphenylpyruvate | cytosol | 1.1.1.37 | - | -
pyruvate ferredoxin oxidoreductase | H+ + CO2 + Acetyl-CoA + 2 Reducedferredoxin ⇌ Pyruvate + CoA + 2 Oxidizedferredoxin | cytosol | 1.2.7.1 | - | -
fumarate reductase | Fumarate + Menaquinol 8 → Succinate + Menaquinone 8 | cytosol | 1.3.5.1 | - | -
fumarate reductase complex (i.e. FRD, involved in anaerobic respiration, repressed in aerobic respiration) | Succinate + Ubiquinone-8 → Fumarate + Ubiquinol-8 | cytosol | 1.3.5.1 | - | -
fumarate reductase | Fumarate + 2-Demethylmenaquinol 8 → Succinate + 2-Demethylmenaquinone 8 | cytosol | 1.3.5.1 | - | -
Succinic dehydrogenase | Succinate + Ubiquinone-6 → Fumarate + Ubiquinol-6 | cytosol | 1.3.5.1 | - | -
fumarate reductase | Fumarate + Menaquinol6 → Succinate + Menaquinone6 | cytosol | 1.3.5.1 | - | -
succinate dehydrogenase (menaquinol 7:0 proton) | Fumarate [cytosol] + mql7 [extracellular space] ⇌ Succinate [cytosol] + Menaquinone 7 [extracellular space] | several | 1.3.5.1 | - | -
succinate dehydrogenase (methylmenaquinol 7: 0proton) | Fumarate [cytosol] + methymenaquinol 7 [extracellular space] → Succinate [cytosol] + methylmenaquinone 7 [extracellular space] | several | 1.3.5.1 | - | -